ML_bin_5_pep (JianfengLiu1/Biohydrogen_GEMs_iMeta), a genome-scale metabolic model of an organism or community that the file does not name: subsystems with one or two reactions
The model file names no subsystems; reactions are grouped by the subsystem or pathway that their identifiers have in BiGG, VMH, KEGG or MetaCyc, so a group may be only a fragment of its pathway.

Pantothenate and CoA biosynthesis
1. 2-dehydropantoate formaldehyde-lyase (3-methyl-2-oxobutanoate-forming) (2DHPFALDL), EC 2.1.2.11, 4.1.2.12
   2-Dehydropantoate <-> 3-Methyl-2-oxobutanoate + Formaldehyde  (cytosol)
   Genes: ML_bin_5_GM000344

PHB byosynthesis
1. Acetoacetyl CoA reductase (AACOAR_syn), EC 1.1.1.36
   Acetoacetyl-CoA + H+ + NADPH <-> (R)-3-Hydroxybutyryl-CoA + NADP+  (cytosol)
   Genes: ML_bin_5_GM001380

Carbohydrate Metabolism
1. Acetolactate decarboxylase (ACLDC), EC 4.1.1.5
   (S)-2-Acetolactate + H+ -> R Acetoin + CO2  (cytosol)
   Genes: ML_bin_5_GM000143
2. N-acetyl-D-mannosamine kinase (AMANK_1)
   N-Acetyl-D-mannosamine + ATP -> N-Acetyl-D-mannosamine 6-phosphate + ADP + H+  (cytosol)
   Genes: ML_bin_5_GM001961

Alternate Carbon, Butanediol Metabolism
1. Acetoin dehydrogenase (ACTD2)
   R Acetoin + CoA + NAD+ -> Acetaldehyde + Acetyl-CoA + H+ + NADH  (cytosol)
   Genes: ML_bin_5_GM000589 or ML_bin_5_GM001973

Nucleotides and nucleic acids
1. Deoxycytidine kinase (ADADir), EC 2.7.1.145, 2.7.1.213, 2.7.1.74
   ATP + Deoxycytidine -> ADP + DCMP + H+  (cytosol)
2. Phosphoribosylformylglycinamidine synthase (PRFGS_1), EC 6.3.5.3
   ATP + N2-Formyl-N1-(5-phospho-D-ribosyl)glycinamide + L-Glutamine + H2O -> ADP + 2-(Formamido)-N1-(5-phospho-D-ribosyl)acetamidine + L-Glutamate + 2 H+ + Phosphate  (cytosol)
   Genes: ML_bin_5_GM000485

Nucleotides
1. Adenylate kinase (d form) (ADKd)
   DAMP + DATP <-> 2 DADP  (cytosol)
   Genes: ML_bin_5_GM000390
2. Adenylate kinase (CPK1)
   CMP + CTP <-> 2 CDP  (cytosol)

Thiamine metabolism
1. 4 amino 5 hydroxymethyl 2 methylpyrimidine synthetase (AHMMPS)
   5-amino-1-(5-phospho-D-ribosyl)imidazole + 2 H+ -> 4-Amino-5-hydroxymethyl-2-methylpyrimidine + Glycolaldehyde + Phosphate  (cytosol)
   Genes: ML_bin_5_GM001180
2. Thiamin phosphatase (THMP), EC 3.1.3.2
   H2O + Thiamin monophosphate -> Phosphate + Thiamin  (cytosol)

Coenzymes and prosthetic groups
1. 4 amino 5 hydroxymethyl 2 methylpyrimidine synthetase (AHMMPS_1)
   5-amino-1-(5-phospho-D-ribosyl)imidazole + H2O -> 4-Amino-5-hydroxymethyl-2-methylpyrimidine + Glycolaldehyde + 0.5 O2 + Phosphate  (cytosol)
   Genes: ML_bin_5_GM000681 or ML_bin_5_GM001180
2. Biotin synthase (BTS_1), EC 2.8.1.6
   Dethiobiotin + 2 Sulfur -> Biotin + Hydrogen sulfide  (cytosol)
   Genes: ML_bin_5_GM002189

Purine metabolism (De novo)
1. Phosphoribosylaminoimidazole carboxylase  ATP dependent (AIRC1)
   5-amino-1-(5-phospho-D-ribosyl)imidazole + ATP + CO2 + H2O -> 5-amino-1-(5-phospho-D-ribosyl)imidazole-4-carboxylate + ADP + 2 H+ + Phosphate  (cytosol)
   Genes: ML_bin_5_GM002053
2. Phosphoribosylamine---glycine ligase (PPRGL), EC 6.3.4.13
   ATP + Glycine + 5-Phospho-beta-D-ribosylamine <-> ADP + N1-(5-Phospho-D-ribosyl)glycinamide + H+ + Phosphate  (cytosol)
   Genes: ML_bin_5_GM002052

IMP Biosynthesis
1. Phosphoribosylaminoimidazole carboxylase (AIRCr), EC 4.1.1.21
   5-amino-1-(5-phospho-D-ribosyl)imidazole + CO2 <-> 5-amino-1-(5-phospho-D-ribosyl)imidazole-4-carboxylate + H+  (cytosol)
   Genes: ML_bin_5_GM002053

Arabinogalactan biosynthesis
1. ALDR
   D Arabinose + H+ + NADPH -> Arabl D c + NADP+  (cytosol)
2. AL4D
   Arabl D c + NAD+ -> H+ + NADH + D-Xylulose  (cytosol)
   Genes: ML_bin_5_GM000039

Glycerolipid metabolism
1. Alcohol dehydrogenase  glycerol  NADP (ALCD19y), EC 1.1.1.2, 1.1.1.21, 1.1.1.372, 1.1.1.72
   D-Glyceraldehyde + H+ + NADPH <-> Glycerol + NADP+  (cytosol)
   Genes: ML_bin_5_GM000567 or ML_bin_5_GM001744
2. D-Glyceraldehyde dehydrogenase (GLYALDDr), EC 1.2.1.3
   D-Glyceraldehyde + H2O + NAD+ -> (R)-Glycerate + 2 H+ + NADH  (cytosol)

Central Metabolism
1. Oxidative decarboxylation of acetolacate chemical (ALOX)
   (S)-2-Acetolactate + H+ + 0.5 O2 -> CO2 + Diacetyl + H2O  (cytosol)

Methylglyoxal Metabolism
1. Aldose reductase (methylglyoxal) (ALR2), EC 1.1.1.-
   H+ + Methylglyoxal + NADPH -> Acetol cytosol + NADP+  (cytosol)
   Genes: ML_bin_5_GM000376 or ML_bin_5_GM001992

Ubiquinone and other terpenoid-quinone biosynthesis
1. AMMQLT8_2
   2-Demethylmenaquinol 8 + S-Adenosyl-L-methionine -> S-Adenosyl-L-homocysteine + 3 H+ + Menaquinone 8  (cytosol)

Cofactor and Prosthetic Group Biosynthesis, Pantothenate and CoA Biosynthesis
1. ATP:pantetheine-4'-phosphate adenylyltransferase (APPAT), EC 2.7.7.3
   ATP + H+ + Pantetheine 4'-phosphate -> Dephospho-CoA + Diphosphate  (cytosol)
   Genes: ML_bin_5_GM000438

Nicotinate and nicotinamide metabolism
1. L-aspartate oxidase (ASPO2), EC 1.4.1.21
   L-Aspartate + NAD+ -> 2 H+ + Iminoaspartate + NADH  (cytosol)
   Genes: ML_bin_5_GM000210

Lipid Metabolism
1. 2-methylpropanoyl-CoA enzyme N6-dihydrolipoyllysine (AT_MBD2)
   Dihydrolipoamide + Isobutyryl-CoA <-> S-(2-Methylpropanoyl)-dihydrolipoamide + CoA + H+  (cytosol)
2. NAD diphosphatase, peroxisomal (NADDPp_1)
   H2O + NAD+ <-> AMP + NMN + 2 H+  (cytosol)
   Genes: ML_bin_5_GM001468

Aromatic Compound degradation
1. Benzoate CoA ligase (BCOALIG), EC 6.2.1.25
   ATP + Benzoate + CoA + 4 H+ -> AMP + Benzoyl-CoA + Diphosphate  (cytosol)
2. Benzoylsuccinyl-CoA thiolase (BSCT)
   CoA + 4 H+ + O-Succinylbenzoyl-CoA <-> Benzoyl-CoA + Succinyl-CoA  (cytosol)

Other Amino Acid Metabolism
1. Choline dehydrogenase (CHOLD), EC 1.1.1.1
   Choline + NAD+ -> Betaine aldehyde + H+ + NADH  (cytosol)
   Genes: ML_bin_5_GM000567

Alternate Carbon and Nitrogen source, Amines and Polyamines Metabolism
1. CHOLINE-SULFATASE-RXN (CHOLSH), EC 3.1.6.6
   Choline sulfate + H2O -> Choline + H+ + Sulfate  (cytosol)
   Genes: ML_bin_5_GM001349

Alternate Carbon and Nitrogen source, D Amino acids Metabolism
1. D Amino acid dehydrogenase  D met (DAAD4)
   FAD + H2O + D-Methionine -> 2-keto-4-methylthiobutyrate + FADH2 + Ammonium  (cytosol)

Pyrimidine Biosynthesis
1. Dihydoorotic acid dehydrogenase (DHORD_NAD), EC 1.3.1.14
   NADH + Orotate + H+ -> (S)-Dihydroorotate + NAD+  (cytosol)

Alternate Carbon, Ascorbate and Aldarate Metabolism
1. 2 5 diketo D gluconate reductase (DKGLCNR3)
   2,5-diketo-D-gluconate + H+ + NADPH -> 2-Dehydro-D-gluconate + NADP+  (cytosol)

Polyprenyl Metabolism
1. Decaprenyl synthase (DPPS), EC 2.5.1.91
   Farnesyl diphosphate + 7 Isopentenyl diphosphate -> All trans Decaprenyl diphosphate + 7 Diphosphate  (cytosol)
   Genes: ML_bin_5_GM002126
2. Undecaprenyl-diphosphate synthase (UDPDPS)
   All trans Decaprenyl diphosphate + Isopentenyl diphosphate + H+ -> Diphosphate + Undecaprenyl diphosphate  (cytosol)
   Genes: ML_bin_5_GM002126

Energy Metabolism
1. Menaquinone:FAD oxidoreductase (FADMQOR)
   FADH2 + Menaquinone 8 -> FAD + Menaquinol 8  (cytosol)
   Genes: ML_bin_5_GM001939 and ML_bin_5_GM001940

Iron uptake and metabolism
1. Ferripyoverdine complex formation  P putida KT2440 specific (FE3PYOVDL2)
   Iron (Fe3+) + Pyoverdine P putida specific <-> Ferrypyoverdine P putida KT2440 specific  (extracellular space)
   Genes: none (spontaneous)

Photosynthesis
1. Ferredoxin---NADP+ reductase (FNOR), EC 1.18.1.2
   2 Reduced ferredoxin + H+ + NADP+ <-> 2 Oxidized ferredoxin + NADPH  (cytosol)

One carbon pool by folate
1. Glycine cleavage complex (GCCb), EC 2.1.2.10
   S Aminomethyldihydrolipoylprotein CH6NS2X + 5,6,7,8-Tetrahydrofolate -> Dihydrolipolprotein H2S2X + 5,10-Methylenetetrahydrofolate + Ammonium  (cytosol)
   Genes: ML_bin_5_GM000627

Glucan Metabolism
1. Glucan hydrolysis by beta-1,4- and beta-1,3 glucosidase (GLS2)
   Beta-1,3/1,4-glucan (Barley, n=6, Glc beta1->3,4 Glc) + 5 H2O -> 6 D-Glucose  (cytosol)
   Genes: ML_bin_5_GM001764

Glyoxylate and dicarboxylate metabolism
1. Glycolate oxidase (GLYCTO1), EC 1.1.3.15
   Glycolate + O2 -> Glyoxylate + Hydrogen peroxide  (cytosol)
   Genes: ML_bin_5_GM001019 or ML_bin_5_GM001202
2. (3R)-3-Hydroxybutanoyl-CoA hydro-lyase (HBCHLR), EC 4.2.1.55
   (R)-3-Hydroxybutyryl-CoA <-> Crotonoyl-CoA + H2O  (cytosol)
   Genes: ML_bin_5_GM000469

Hydrogen production
1. Bidirectional [NiFe] Hydrogenase (H2ASE_syn), EC 1.12.1.3, 1.12.1.5
   H+ + NADPH <-> Hydrogen + NADP+  (cytosol)
   Genes: ML_bin_5_GM000283

Fatty acid synthesis
1. B-ketoacyl synthetase (n-C18:1) (KAS17)
   Acetyl-CoA + 22 H+ + 8 Malonyl CoA + 15 NADPH -> 8 CO2 + 9 CoA + 7 H2O + 15 NADP+ + Octadecenoate (n-C18:1)  (cytosol)
   Genes: (ML_bin_5_GM002162 and ML_bin_5_GM002164) or (ML_bin_5_GM001899 and ML_bin_5_GM002162 and ML_bin_5_GM002164)
2. B-ketoacyl synthetase (n-C16:1) (KAS7)
   Acetyl-CoA + 19 H+ + 7 Malonyl CoA + 13 NADPH -> 7 CO2 + 8 CoA + 6 H2O + Hexadecenoate (n-C16:1) + 13 NADP+  (cytosol)
   Genes: (ML_bin_5_GM002162 and ML_bin_5_GM002164) or (ML_bin_5_GM001899 and ML_bin_5_GM002162 and ML_bin_5_GM002164)

Fatty acid elongation
1. B-ketoacyl synthetase (palmitate, n-C16:0) (KAS8), EC 2.3.1.41, 2.3.1.85
   Acetyl-CoA + 20 H+ + 7 Malonyl CoA + 14 NADPH -> 7 CO2 + 8 CoA + 6 H2O + Hexadecanoate (n-C16:0) + 14 NADP+  (cytosol)
   Genes: ML_bin_5_GM002164 or (ML_bin_5_GM002162 and ML_bin_5_GM002164) or (ML_bin_5_GM001899 and ML_bin_5_GM002162 and ML_bin_5_GM002164)

Carbohydrates and related molecules
1. Methyl cis aconitase (MCA)
   2-Methylcitrate <-> Methylisocitrate  (cytosol)

Terpenoid backbone biosynthesis
1. MECDPDH4E
   2-C-methyl-D-erythritol 2,4-cyclodiphosphate + Reduced ferredoxin + H+ <-> Oxidized ferredoxin + 1-hydroxy-2-methyl-2-(E)-butenyl 4-diphosphate + H2O  (cytosol)
   Genes: ML_bin_5_GM001871

Cofactor and Prosthetic Group Biosynthesis, Terpenoid backbone biosynthesis
1. 2-C-methyl-D-erythritol 4-phosphate cytidylyltransferase (MEPCT_1)
   2-C-methyl-D-erythritol 4-phosphate + CTP + H+ -> 4-(cytidine 5'-diphospho)-2-C-methyl-D-erythritol + Diphosphate  (cytosol)

Oxidoreduction of electron transfer metabolites
1. NADH dehydrogenase (ubiquinone-8 & 3.5 protons) (NADH6), EC 1.6.5.3
   4.5 H+ [cytosol] + NADH [cytosol] + Ubiquinone-8 [cytosol] -> 3.5 H+ [extracellular space] + NAD+ [cytosol] + Ubiquinol-8 [cytosol]
   Genes: ML_bin_5_GM000282 and ML_bin_5_GM001709 and ML_bin_5_GM001710

Other
1. Ammomnium proton dissociation (NH3c)
   H+ + Ammonia <-> Ammonium  (cytosol)
   Genes: none (spontaneous)

Vitamin B6 metabolism
1. P52O
   2-Oxoglutarate + Pyridoxamine 5'-phosphate -> D-Glutamate + Pyridoxal 5'-phosphate  (cytosol)

Gluconeogenesis
1. Pyruvate dehydrogenase (lipoamide) (PDHa), EC 1.2.4.1
   H+ + Lipoamide + Pyruvate -> S-Acetyldihydrolipoamide + CO2  (cytosol)
2. Pyruvate dehydrogenase (dihydrolipoamide) reversible (PDHbr), EC 2.3.1.12, 2.3.1.168
   S-Acetyldihydrolipoamide + CoA <-> Acetyl-CoA + Dihydrolipoamide  (cytosol)

TCA cycle
1. Pyruvate dehydrogenase (dihydrolipoamide dehydrogenase) reversible (PDHcr), EC 1.8.1.4
   Dihydrolipoamide + NAD+ -> H+ + Lipoamide + NADH  (cytosol)
   Genes: ML_bin_5_GM000589

CoA Biosynthesis
1. 4'-Phosphopantothenate:L-cysteine ligase (PPNCL3), EC 6.3.2.5
   D-4'-Phosphopantothenate + ATP + L-Cysteine -> N-((R)-4-Phosphopantothenoyl)-L-cysteine + AMP + H+ + Diphosphate  (cytosol)
   Genes: ML_bin_5_GM001091

Translation
1. Pseudouridylate synthase (PSUDS)
   Alpha-D-Ribose 5-phosphate + Uracil -> H2O + Pseudouridine 5 phosphate  (cytosol)
   Genes: ML_bin_5_GM001003

Raffinose Metabolism
1. Raffinose hydrolyzing enzyme (RAFH), EC 3.2.1.26
   H2O + Raffinose -> D-Fructose + Melibiose  (cytosol)
   Genes: ML_bin_5_GM001144

PEP-dependent transporter
1. D-sorbitol transport via PEP:Pyr PTS (SBTpts)
   Phosphoenolpyruvate [cytosol] + D-Sorbitol [extracellular space] -> Pyruvate [cytosol] + D-Sorbitol 6-phosphate [cytosol]
   Genes: ML_bin_5_GM001963

ROS Detoxification
1. Superoxide dismutase (SPODM), EC 1.15.1.1
   2 H+ + 2 Superoxide anion -> Hydrogen peroxide + O2  (cytosol)
   Genes: ML_bin_5_GM000041

Glycogen and sucrose metabolism
1. Sucrose phosphate synthase (SPS), EC 2.4.1.14
   D-Fructose 6-phosphate + UDPglucose -> H+ + Sucrose 6-phosphate + UDP  (cytosol)
   Genes: ML_bin_5_GM001532

Alanine, aspartate and glutamate metabolism
1. Serine-pyruvate aminotransferase (SPTc), EC 2.6.1.51
   Pyruvate + L-Serine -> L-Alanine + Hydroxypyruvate  (cytosol)

Sulfur metabolism
1. Sulfite reductase (menaquinol) periplasmic (SULR2pp)
   2 H+ [periplasm] + 3 Menaquinol 8 [cytosol] + Sulfite [periplasm] -> 3 H2O [periplasm] + Hydrogen sulfide [periplasm] + 3 Menaquinone 8 [cytosol]

Tryptophan metabolism
1. Tryptophan transaminase (TRPTA), EC 2.6.1.27
   2-Oxoglutarate + L-Tryptophan <-> L-Glutamate + Indolepyruvate  (cytosol)
   Genes: ML_bin_5_GM000396

Cell Wall/Membrane/Envelope Metabolism
1. UDP-N-acetylglucosamine diphosphorylase (UAGDP_1)
   N-Acetyl-D-glucosamine 1-phosphate + UTP + H+ -> Diphosphate + UDP-N-acetyl-D-glucosamine  (cytosol)

Amino sugar and nucleotide sugar metabolism
1. UAGHD
   H+ + NADH + UDP-N-acetyl-3-O-(1-carboxyvinyl)-D-glucosamine -> NAD+ + UDP-N-acetylmuramate  (cytosol)

Heavy Metal Tolerance
1. Zinc  Zn2  transport out via proton antiport  cytosolexternal (ZN2t5)
   H+ [periplasm] + Zinc [cytosol] -> H+ [cytosol] + Zinc [extracellular space]

Channel-type facilitator
1. Cation Diffusion Facilitator (Cdf) Tcdb:2.A.4.2.3 (r2465_1)
   Zinc [extracellular space] -> Zinc [cytosol]
   Genes: ML_bin_5_GM001032 or ML_bin_5_GM001255

Biomass and maintenance functions
1. ATP maintenance requirement (ATPM), EC 3.6.1.15, 3.6.1.3, 3.6.1.5
   ATP + H2O -> ADP + H+ + Phosphate  (cytosol)